One subsystem of UTI89 (AuReMe/MeneVal), a genome-scale metabolic model of an organism or community that the file does not name: 7 reactions and 7 genes.

reaction | equation | compartment | EC | gene rule | PMID
putative colanic acid biosynthsis UDP-glucose lipid carrier transferase | UDP-α-D-glucose + di-trans,octa-cis-undecaprenyl phosphate → UMP + α-D-Glc-PP-Und | cytosol | - | UTI89_C2320 | -
putative colanic biosynthesis glycosyl transferase | α-D-Glc-PP-Und + GDP-β-L-fucose → α-L-Fuc-(1->3)-α-D-Glc-PP-Und + GDP + H+ | cytosol | - | UTI89_C2324 | -
putative colanic acid biosynthesis acetyltransferase wcaF | acetyl-CoA + α-L-Fuc-(1->3)-α-D-Glc-PP-Und → 2/3-O-Ac-α-L-Fuc-(1→3)-α-D-Glc-PP-Und + CoA | cytosol | - | UTI89_C2328 | -
putative colanic acid biosynthesis glycosyl transferase | GDP-β-L-fucose + 2/3-O-Ac-α-L-Fuc-(1→3)-α-D-Glc-PP-Und → α-L-Fuc-(1→4)-2/3-O-Ac-α-L-Fuc-(1→3)-α-D-Glc-PP-Und + GDP + H+ | cytosol | - | UTI89_C2329 | -
RXN0-7344 | UDP-α-D-galactose + α-L-Fuc-(1→4)-2/3-O-Ac-α-L-Fuc-(1→3)-α-D-Glc-PP-Und → α-D-Gal-(1→3)-α-L-Fuc-(1→4)-2/3-O-Ac-α-L-Fuc-(1->3)-α-D-Glc-PP-Und + UDP + H+ | cytosol | - | UTI89_C2331 | -
RXN0-7345 | acetyl-CoA + α-D-Gal-(1→3)-α-L-Fuc-(1→4)-2/3-O-Ac-α-L-Fuc-(1->3)-α-D-Glc-PP-Und → 2-O-Ac-α-D-Gal-(1→3)-α-L-Fuc-(1→4)-2/3-O-Ac-α-L-Fuc-(1→3)-α-D-Glc-PP-Und + CoA | cytosol | - | UTI89_C2332 | -
RXN-22217 | 4,6-pyr-α-D-Gal-(1→4)-β-D-GlcA-(1→3)-2-O-Ac-α-D-Gal-(1→3)-α-L-Fuc-(1→4)-3-O-Ac-α-L-Fuc-(1→3)-α-D-Glc-PP-Und [cytosol] + H+ [extracellular] → 4,6-pyr-α-D-Gal-(1→4)-β-D-GlcA-(1→3)-2-O-Ac-α-D-Gal-(1→3)-α-L-Fuc-(1→4)-3-O-Ac-α-L-Fuc-(1→3)-α-D-Glc-PP-Und [extracellular] + H+ [cytosol] | several | - | UTI89_C2319 | -

Genes: UTI89_C2320, UTI89_C2319, UTI89_C2324, UTI89_C2328, UTI89_C2329, UTI89_C2331, UTI89_C2332

Subsystem: colanic acid (Escherichia coli K12) biosynthesis